KBase model GCF_000145255.1: Methane metabolism
Organism: Gallionella capsiferriformans ES-2
3 reactions and 4 genes.
The model file names no subsystems; reactions are grouped by the subsystem or pathway that their identifiers have in BiGG, VMH, KEGG or MetaCyc, so a group may be only a fragment of its pathway.

- ATP + D-fructose-6-phosphate ⇌ ADP + H+ + D-fructose-1,6-bisphosphate in the cytosol. ATP:D-fructose-6-phosphate 1-phosphotransferase (EC 2.7.1.11), encoded by GALF_RS07835.
- H2O + D-fructose-1,6-bisphosphate → Phosphate + D-fructose-6-phosphate in the cytosol. D-Fructose-1,6-bisphosphate 1-phosphohydrolase (EC 3.1.3.11), encoded by GALF_RS00195.
- D-fructose-1,6-bisphosphate ⇌ Glycerone-phosphate + Glyceraldehyde3-phosphate in the cytosol. D-fructose-1,6-bisphosphate D-glyceraldehyde-3-phosphate-lyase (glycerone-phosphate-forming) (EC 4.1.2.13), encoded by GALF_RS00170 or GALF_RS08560.